Histidine metabolism in Bacillus subtilis subsp. subtilis str. 168
Subsystem of th2_transposed_filled_constrained (YahyaFarooqi/AntiGEM), a genome-scale metabolic model of Bacillus subtilis subsp. subtilis str. 168. It holds 6 reactions and 6 genes.
The model file names no subsystems; reactions are grouped by the subsystem or pathway that their identifiers have in BiGG, VMH, KEGG or MetaCyc, so a group may be only a fragment of its pathway.

1. Histidinol-phosphatase, EC 3.1.3.15
   H2O + L-Histidinol phosphate => L-Histidinol + Phosphate  (cytosol)
   Genes: hisK [BSU29620]

2. Histidinol dehydrogenase, EC 1.1.1.23
   H2O + L-Histidinol + 2 NAD+ => 3 H+ + L-Histidine + 2 NADH  (cytosol)
   Genes: hisD [BSU34910]

3. 1-(5-phosphoribosyl)-5-[(5-phosphoribosylamino)methylideneamino)imidazole-4-carboxamide isomerase, EC 5.3.1.16
   1-(5-Phosphoribosyl)-5-[(5-phosphoribosylamino)methylideneamino]imidazole-4-carboxamide <=> 5-[(5-phospho-1-deoxyribulos-1-ylamino)methylideneamino]-1-(5-phosphoribosyl)imidazole-4-carboxamide  (cytosol)
   Genes: hisA [BSU34880]

4. Phosphoribosylpyrophosphate synthetase, EC 2.7.6.1
   ATP + Alpha-D-Ribose 5-phosphate <=> AMP + H+ + 5-Phospho-alpha-D-ribose 1-diphosphate  (cytosol)
   Genes: prs [BSU00510]

5. ATP phosphoribosyltransferase, EC 2.4.2.17
   ATP + 5-Phospho-alpha-D-ribose 1-diphosphate <=> Diphosphate + 1-(5-Phosphoribosyl)-ATP  (cytosol)
   Genes: hisG [BSU34920]

6. Phosphoribosyl-ATP pyrophosphatase, EC 3.6.1.31
   H2O + 1-(5-Phosphoribosyl)-ATP => H+ + Diphosphate + 1-(5-Phosphoribosyl)-AMP  (cytosol)
   Genes: hisIE [BSU34860]